Tyrosine metabolism in Homo sapiens
Subsystem of ecModel_batch (SysBioChalmers/EnzymeConstrained_humanModels), a genome-scale metabolic model of Homo sapiens. It holds 52 reactions and 16 genes.

1. HMR 4702, EC 4.1.1.-
   homogentisate + NADPH + O2 → CO2 + gentisate aldehyde + H2O + NADP+  (cytosol)

2. (No1)
   gentisate aldehyde [cytosol] + H2O [cytosol] + NAD+ [cytosol] + 9.2593e-06 prot_Q06278 [extracellular] → 2,5-dihydroxybenzoate [cytosol] + 2 H+ [cytosol] + NADH [cytosol]
   Genes: AOX1

3. (No1)
   gentisate aldehyde [cytosol] + H2O [cytosol] + O2 [cytosol] + 9.2593e-06 prot_Q06278 [extracellular] → 2,5-dihydroxybenzoate [cytosol] + H+ [cytosol] + H2O2 [cytosol]
   Genes: AOX1

4. (No1)
   dopamine [cytosol] + PAPS [cytosol] + 0.0015432 prot_P0DMM9 [extracellular] → dopamine-3-O-sulfate [cytosol] + H+ [cytosol] + PAP [cytosol]
   Genes: SULT1A3

5. (No1)
   noradrenaline [cytosol] + PAPS [cytosol] + 0.0022401 prot_P0DMM9 [extracellular] → H+ [cytosol] + norepinephrine sulfate [cytosol] + PAP [cytosol]
   Genes: SULT1A3

6. (No1)
   PAPS [cytosol] + triiodothyronine [cytosol] + 0.0022401 prot_P0DMM9 [extracellular] → 3,5,3-triiodothyronine-4-sulfate [cytosol] + H+ [cytosol] + PAP [cytosol]
   Genes: SULT1A3

7. (No1)
   PAPS [cytosol] + tyramine [cytosol] + 0.0022401 prot_P0DMM9 [extracellular] → H+ [cytosol] + PAP [cytosol] + tyramine-O-sulfate [cytosol]
   Genes: SULT1A3

8. Dopamine 4-O-Sulfotransferase (No1)
   dopamine [cytosol] + PAPS [cytosol] + 0.0015432 prot_P0DMM9 [extracellular] → H+ [cytosol] + PAP [cytosol] + Dopamine 4-O-Sulphate [cytosol]
   Genes: SULT1A3

9. Dopamine 4-O-Glucuronidation (arm)
   dopamine + UDP-glucuronate → pmet_UDPG4DOPA  (cytosol)
   Genes: (CHPF and CHSY1) or CSGALNACT1 or CSGALNACT2 or CHSY3

10. Dopamine 4-O-Glucuronidation (No1)
   0.002451 prot_Q8IZ52 [extracellular] + 0.002451 prot_Q86X52 [extracellular] + pmet_UDPG4DOPA [cytosol] → H+ [cytosol] + UDP [cytosol] + Dopamine-4-O-Glucuronide [cytosol]
   Genes: CHPF and CHSY1

11. Dopamine 4-O-Glucuronidation (No2)
   5.0875e-08 prot_Q8TDX6 [extracellular] + pmet_UDPG4DOPA [cytosol] → H+ [cytosol] + UDP [cytosol] + Dopamine-4-O-Glucuronide [cytosol]
   Genes: CSGALNACT1

12. Dopamine 4-O-Glucuronidation (No3)
   5.0875e-08 prot_Q8N6G5 [extracellular] + pmet_UDPG4DOPA [cytosol] → H+ [cytosol] + UDP [cytosol] + Dopamine-4-O-Glucuronide [cytosol]
   Genes: CSGALNACT2

13. Dopamine 4-O-Glucuronidation (No4)
   0.002451 prot_Q70JA7 [extracellular] + pmet_UDPG4DOPA [cytosol] → H+ [cytosol] + UDP [cytosol] + Dopamine-4-O-Glucuronide [cytosol]
   Genes: CHSY3

14. Dopamine 3-O-Glucuronidation (arm)
   dopamine + UDP-glucuronate → pmet_UDPG3DOPA  (cytosol)
   Genes: (CHPF and CHSY1) or CSGALNACT1 or CSGALNACT2 or CHSY3

15. Dopamine 3-O-Glucuronidation (No1)
   0.002451 prot_Q8IZ52 [extracellular] + 0.002451 prot_Q86X52 [extracellular] + pmet_UDPG3DOPA [cytosol] → H+ [cytosol] + UDP [cytosol] + Dopamine-3-O-Glucuronide [cytosol]
   Genes: CHPF and CHSY1

16. Dopamine 3-O-Glucuronidation (No2)
   5.0875e-08 prot_Q8TDX6 [extracellular] + pmet_UDPG3DOPA [cytosol] → H+ [cytosol] + UDP [cytosol] + Dopamine-3-O-Glucuronide [cytosol]
   Genes: CSGALNACT1

17. Dopamine 3-O-Glucuronidation (No3)
   5.0875e-08 prot_Q8N6G5 [extracellular] + pmet_UDPG3DOPA [cytosol] → H+ [cytosol] + UDP [cytosol] + Dopamine-3-O-Glucuronide [cytosol]
   Genes: CSGALNACT2

18. Dopamine 3-O-Glucuronidation (No4)
   0.002451 prot_Q70JA7 [extracellular] + pmet_UDPG3DOPA [cytosol] → H+ [cytosol] + UDP [cytosol] + Dopamine-3-O-Glucuronide [cytosol]
   Genes: CHSY3

19. 3, 4-Dihydroxyphenylethanol:NADP+ Reductase (No1)
   3,4-dihydroxyphenylacetaldehyde [cytosol] + H+ [cytosol] + NADPH [cytosol] + 4.2735e-05 prot_P14550 [extracellular] → NADP+ [cytosol] + 3,4-Dihydroxyphenylethanol [cytosol]
   Genes: AKR1A1

20. RE3198
   H+ + L-dopachrome + NADH → 2-carboxy-2,3-dihydro-5,6-dihydroxyindole + NAD+  (cytosol)

21. RE3198C (reversible)
   2-carboxy-2,3-dihydro-5,6-dihydroxyindole + NAD+ → H+ + L-dopachrome + NADH  (cytosol)

22. Leukoaminochrome Autoxidation
   leukoaminochrome + O2 → H2O2 + 2,3-Dihydro-1H-Indole-5,6-Dione  (cytosol)

23. Dt-Diaphorase: NADP Quinone Oxireductase (No1)
   H+ [cytosol] + NADPH [cytosol] + 2,3-Dihydro-1H-Indole-5,6-Dione [cytosol] + 5.2709e-06 prot_P15559 [extracellular] → leukoaminochrome [cytosol] + NADP+ [cytosol]
   Genes: NQO1

24. Dt-Diaphorase: NAD Quinone Oxireductase (No1)
   H+ [cytosol] + NADH [cytosol] + 2,3-Dihydro-1H-Indole-5,6-Dione [cytosol] + 1.4468e-06 prot_P15559 [extracellular] → leukoaminochrome [cytosol] + NAD+ [cytosol]
   Genes: NQO1

25. 2, 3-Dihydro-1H-Indole-5, 6-Dione Glutathione Conjugation (No1)
   GSH [cytosol] + 2,3-Dihydro-1H-Indole-5,6-Dione [cytosol] + 2.0276e-07 prot_P28161 [extracellular] → 4-S-Glutathionyl-5,6-Dihydroxyindoline [cytosol]
   Genes: GSTM2

26. 2, 3-Dihydro-1H-Indole-5, 6-Dione Glutathione Conjugation (reversible) (No1)
   4-S-Glutathionyl-5,6-Dihydroxyindoline [cytosol] + 2.8935e-08 prot_P28161 [extracellular] → GSH [cytosol] + 2,3-Dihydro-1H-Indole-5,6-Dione [cytosol]
   Genes: GSTM2

27. (No1)
   formaldehyde [cytosol] + GSH [cytosol] + 0.0021872 prot_P35914 [extracellular] → hydroxymethylglutathione [cytosol]
   Genes: HMGCL

28. (reversible) (No1)
   hydroxymethylglutathione [cytosol] + 0.0021872 prot_P35914 [extracellular] → formaldehyde [cytosol] + GSH [cytosol]
   Genes: HMGCL

29. (No1)
   formaldehyde [cytosol] + GSH [cytosol] + NAD+ [cytosol] + 1.5288e-07 prot_P11766 [extracellular] → formylglutathione [cytosol] + H+ [cytosol] + NADH [cytosol]
   Genes: ADH5

30. (reversible) (No1)
   formylglutathione [cytosol] + H+ [cytosol] + NADH [cytosol] + 5.4466e-07 prot_P11766 [extracellular] → formaldehyde [cytosol] + GSH [cytosol] + NAD+ [cytosol]
   Genes: ADH5

31. (arm)
   H2O + NAD+ + phenylacetaldehyde → pmet_HMR_4683  (cytosol)
   Genes: ALDH3B1 or ALDH1A3

32. (No1)
   6.132e-06 prot_P43353 [extracellular] + pmet_HMR_4683 [cytosol] → 2 H+ [cytosol] + NADH [cytosol] + phenylacetate [cytosol]
   Genes: ALDH3B1

33. (arm)
   2 H+ + NADPH + phenylacetate → pmet_HMR_4686  (cytosol)
   Genes: ALDH3B1 or ALDH1A3

34. (No1)
   5.2411e-06 prot_P43353 [extracellular] + pmet_HMR_4686 [cytosol] → H2O [cytosol] + NADP+ [cytosol] + phenylacetaldehyde [cytosol]
   Genes: ALDH3B1

35. (reversible) (arm)
   H2O + NADP+ + phenylacetaldehyde → pmet_HMR_4686_REV  (cytosol)
   Genes: ALDH3B1 or ALDH1A3

36. (reversible) (No1)
   7.1592e-06 prot_P43353 [extracellular] + pmet_HMR_4686_REV [cytosol] → 2 H+ [cytosol] + NADPH [cytosol] + phenylacetate [cytosol]
   Genes: ALDH3B1

37. (reversible) (No2)
   7.1592e-06 prot_P47895 [extracellular] + pmet_HMR_4686_REV [cytosol] → 2 H+ [cytosol] + NADPH [cytosol] + phenylacetate [cytosol]
   Genes: ALDH1A3

38. (No2)
   5.2411e-06 prot_P47895 [extracellular] + pmet_HMR_4686 [cytosol] → H2O [cytosol] + NADP+ [cytosol] + phenylacetaldehyde [cytosol]
   Genes: ALDH1A3

39. (No2)
   6.132e-06 prot_P47895 [extracellular] + pmet_HMR_4683 [cytosol] → 2 H+ [cytosol] + NADH [cytosol] + phenylacetate [cytosol]
   Genes: ALDH1A3

40. (arm)
   H2O + NAD+ + phenylacetaldehyde → pmet_HMR_4685  (mitochondria)
   Genes: ALDH3B1 or ALDH1A3

41. (No1)
   6.132e-06 prot_P43353 [extracellular] + pmet_HMR_4685 [mitochondria] → 2 H+ [mitochondria] + NADH [mitochondria] + phenylacetate [mitochondria]
   Genes: ALDH3B1

42. (arm)
   2 H+ + NADPH + phenylacetate → pmet_HMR_4687  (mitochondria)
   Genes: ALDH3B1 or ALDH1A3

43. (No1)
   5.2411e-06 prot_P43353 [extracellular] + pmet_HMR_4687 [mitochondria] → H2O [mitochondria] + NADP+ [mitochondria] + phenylacetaldehyde [mitochondria]
   Genes: ALDH3B1

44. (reversible) (arm)
   H2O + NADP+ + phenylacetaldehyde → pmet_HMR_4687_REV  (mitochondria)
   Genes: ALDH3B1 or ALDH1A3

45. (reversible) (No1)
   7.1592e-06 prot_P43353 [extracellular] + pmet_HMR_4687_REV [mitochondria] → 2 H+ [mitochondria] + NADPH [mitochondria] + phenylacetate [mitochondria]
   Genes: ALDH3B1

46. (reversible) (No2)
   7.1592e-06 prot_P47895 [extracellular] + pmet_HMR_4687_REV [mitochondria] → 2 H+ [mitochondria] + NADPH [mitochondria] + phenylacetate [mitochondria]
   Genes: ALDH1A3

47. (No2)
   5.2411e-06 prot_P47895 [extracellular] + pmet_HMR_4687 [mitochondria] → H2O [mitochondria] + NADP+ [mitochondria] + phenylacetaldehyde [mitochondria]
   Genes: ALDH1A3

48. (No2)
   6.132e-06 prot_P47895 [extracellular] + pmet_HMR_4685 [mitochondria] → 2 H+ [mitochondria] + NADH [mitochondria] + phenylacetate [mitochondria]
   Genes: ALDH1A3

49. Formation of Vanilpyruvic Acid from Vanilalanine (No1)
   3-O-methyldopa [cytosol] + AKG [cytosol] + 2.4719e-06 prot_Q8TD30 [extracellular] → glutamate [cytosol] + Vanilpyruvic Acid [cytosol]
   Genes: GPT2

50. Formation of Vanilpyruvic Acid from Vanilalanine (reversible) (No1)
   glutamate [cytosol] + Vanilpyruvic Acid [cytosol] + 2.4719e-06 prot_Q8TD30 [extracellular] → 3-O-methyldopa [cytosol] + AKG [cytosol]
   Genes: GPT2

51. Gamma-Glutamyltransferase (No1)
   H2O + 5-S-glutathionyl-L-dopa + 2.4155e-07 prot_P36269 → glutamate + 5-S-Cysteinylglycine Dopa  (extracellular)
   Genes: GGT5

52. Gamma-Glutamyltransferase (reversible) (No1)
   glutamate + 5-S-Cysteinylglycine Dopa + 2.4155e-07 prot_P36269 → H2O + 5-S-glutathionyl-L-dopa  (extracellular)
   Genes: GGT5